Sulfur cycle - Methanobacterium sp. MB1
KEGG pathway meth01320
Organism: Methanobacterium sp. MB1 (Prokaryotes > Archaea > Methanobacteriota > Methanobacterium)
The steps and any description are KEGG's general ones. This genome's genes are matched to them by orthology.
Class: Pathway map

Sulfur is one of the six most common chemical elements CHNOPS that constitute living organisms. This map shows a biogeochemical cycle of sulfur compounds and how different microorganisms are responsible for chemical transformations under different environments including atmospheric, hydrospheric and lithospheric environments. Details of chemical reactions and responsible enzymes are shown in map00920 for Sulfur metabolism. Here chemical transformations are represented by KEGG modules, including sulfur reduction from elemental sulfur to hydrogen sulfide by sulfur-reducing bacteria and archaea, sulfide oxidation from hydrogen sulfide to elemental sulfur by sulfur-oxidizing phototrophs, sulfur oxidataion from thiosulfate to sulfate by sulfur-oxidizing chemotrophs, dissimilatory sulfate reduction by sulfate-reducing bacteria and archaea, and assimilatory sulfate reduction by both prokaryotes and eukaryotes excluding animals.

## Reactions
- 3'-Phosphoadenylyl sulfate => Sulfite. Thioredoxin + 3'-Phosphoadenylyl sulfate <=> Thioredoxin disulfide + Sulfite + Adenosine 3',5'-bisphosphate (R02021, EC 1.8.4.8). Catalysed by phosphoadenosine phosphosulfate reductase: MBMB1_1864.
- Hydrogen sulfide => L-Cysteine. O-Acetyl-L-serine + Hydrogen sulfide <=> L-Cysteine + Acetate (R00897, EC 2.5.1.47). Catalysed by cysteine synthase: cysK1 (MBMB1_1164).

## Modules complete in this genome
- Cysteine biosynthesis, serine => cysteine (M00021)
